A KEGG organism pathway
Organism: Halorhabdus utahensis (Prokaryotes > Archaea > Methanobacteriota > Halorhabdus)
Derived from the reference map by orthology, which does not show that the pathway is active here.
Only part of this genome's gene assignments is listed here.

## Reactions
- trans-Cinnamate => cis-3-(3-Carboxyethenyl)-3,5-cyclohexadiene-1,2-diol. trans-Cinnamate + Oxygen + NADH + H+ <=> cis-3-(3-Carboxyethenyl)-3,5-cyclohexadiene-1,2-diol + NAD+ (R06783, EC 1.14.12.19). Catalysed by 3-phenylpropionate/trans-cinnamate dioxygenase ferredoxin reductase component: Huta_1813.
- 2-Carboxy-2,5-dihydro-5-oxofuran-2-acetate => 2-Oxo-2,3-dihydrofuran-5-acetate. 2-Carboxy-2,5-dihydro-5-oxofuran-2-acetate <=> 2-Oxo-2,3-dihydrofuran-5-acetate + CO2 (R03470, EC 4.1.1.44). Catalysed by 4-carboxymuconolactone decarboxylase: Huta_0851.
- Phenol => 4-Hydroxybenzoate. 4-Hydroxybenzoate <=> Phenol + CO2 (R01238, EC 4.1.1.61). Catalysed by flavin prenyltransferase: Huta_0614; vanillate/4-hydroxybenzoate decarboxylase subunit D: Huta_2546.
- Phenylpropanoate => cis-3-(Carboxy-ethyl)-3,5-cyclo-hexadiene-1,2-diol. Phenylpropanoate + Oxygen + NADH + H+ <=> cis-3-(Carboxy-ethyl)-3,5-cyclo-hexadiene-1,2-diol + NAD+ (R06782, EC 1.14.12.19). Catalysed by 3-phenylpropionate/trans-cinnamate dioxygenase ferredoxin reductase component: Huta_1813.

The pathway described above: Degradation of aromatic compounds - Halorhabdus utahensis
KEGG pathway hut01220
Class: Pathway map
